One subsystem of Core_model_1_0_0_alpha (Subasree514/Flux_Simulations), a genome-scale metabolic model of an organism or community that the file does not name: 286 reactions.
The model file names no subsystems; reactions are grouped by the subsystem or pathway that their identifiers have in BiGG, VMH, KEGG or MetaCyc, so a group may be only a fragment of its pathway.

1. 2KG_ACONITATE_mc
   2-KETOGLUTARATE [mitochondrion] + CIS-ACONITATE [cytosol] + H+ [cytosol] <=> 2-KETOGLUTARATE [cytosol] + CIS-ACONITATE [mitochondrion] + H+ [mitochondrion]

2. 2KG_CIT_mc
   2-KETOGLUTARATE [mitochondrion] + Citrate [cytosol] + H+ [cytosol] <=> 2-KETOGLUTARATE [cytosol] + Citrate [mitochondrion] + H+ [mitochondrion]

3. 2KG_ISOCITRATE_mc
   2-KETOGLUTARATE [mitochondrion] + H+ [cytosol] + THREO-DS-ISO-CITRATE [cytosol] <=> 2-KETOGLUTARATE [cytosol] + H+ [mitochondrion] + THREO-DS-ISO-CITRATE [mitochondrion]

4. 2KG_MAL_mc
   2-KETOGLUTARATE [mitochondrion] + L-Malate [cytosol] <=> 2-KETOGLUTARATE [cytosol] + L-Malate [mitochondrion]

5. 2KG_MAL_pc
   2-KETOGLUTARATE [compartment p] + L-Malate [cytosol] <=> 2-KETOGLUTARATE [cytosol] + L-Malate [compartment p]

6. 2KG_OAA_mc
   2-KETOGLUTARATE [mitochondrion] + OXALACETIC_ACID [cytosol] <=> 2-KETOGLUTARATE [cytosol] + OXALACETIC_ACID [mitochondrion]

7. 2KG_SUC_mc
   2-KETOGLUTARATE [mitochondrion] + Succinate [cytosol] <=> 2-KETOGLUTARATE [cytosol] + Succinate [mitochondrion]

8. 2_KETOGLUTARATE_xc
   2-KETOGLUTARATE [compartment x] <=> 2-KETOGLUTARATE [cytosol]

9. MAL_SUC_mc
   L-Malate [mitochondrion] + Succinate [cytosol] <=> L-Malate [cytosol] + Succinate [mitochondrion]

10. GLT_MAL_pc
   L-Glutamate [compartment p] + L-Malate [cytosol] <=> L-Glutamate [cytosol] + L-Malate [compartment p]

11. GLN_GLU_mc
   L-Glutamine [mitochondrion] + L-Glutamate [cytosol] <=> L-Glutamine [cytosol] + L-Glutamate [mitochondrion]

12. GLN_GLU_pc
   L-Glutamine [compartment p] + L-Glutamate [cytosol] <=> L-Glutamine [cytosol] + L-Glutamate [compartment p]

13. GLN_PROTON_vc
   L-Glutamine [cytosol] + H+ [vacuole] => L-Glutamine [vacuole] + H+ [cytosol]

14. GLN_PROTON_rev_vc
   L-Glutamine [vacuole] + H+ [vacuole] => L-Glutamine [cytosol] + H+ [cytosol]

15. L_ASPARTATE_GLU_mc
   L-Glutamate [cytosol] + L-ASPARTATE [mitochondrion] <=> L-Glutamate [mitochondrion] + L-ASPARTATE [cytosol]

16. PRO_GLU_mc
   L-Glutamate [cytosol] + L-Proline [mitochondrion] <=> L-Glutamate [mitochondrion] + L-Proline [cytosol]

17. PROLINE--TRNA-LIGASE-RXN:Proline--tRNA ligase, EC 6.1.1.4
   ATP [cytosol] + H+ [compartment p] + L-Proline [cytosol] + Charged PRO tRNAs [cytosol] => AMP [cytosol] + Charged PRO tRNAs [cytosol] + PPi [cytosol]

18. PRO_PROTON_vc
   H+ [vacuole] + L-Proline [cytosol] => H+ [cytosol] + L-Proline [vacuole]

19. PRO_PROTON_rev_vc
   H+ [vacuole] + L-Proline [vacuole] => H+ [cytosol] + L-Proline [cytosol]

20. PRO_mc
   L-Proline [mitochondrion] <=> L-Proline [cytosol]

21. L_ASPARTATE_PROTON_vc
   L-ASPARTATE [cytosol] + H+ [vacuole] => L-ASPARTATE [vacuole] + H+ [cytosol]

22. L_ASPARTATE_PROTON_rev_vc
   L-ASPARTATE [vacuole] + H+ [vacuole] => L-ASPARTATE [cytosol] + H+ [cytosol]

23. L_ASPARTATE_pc
   L-ASPARTATE [compartment p] <=> L-ASPARTATE [cytosol]

24. L_ASPARTATE_xc
   L-ASPARTATE [compartment x] <=> L-ASPARTATE [cytosol]

25. GLT_PROTON_vc
   L-Glutamate [cytosol] + H+ [vacuole] => L-Glutamate [vacuole] + H+ [cytosol]

26. GLT_PROTON_rev_vc
   L-Glutamate [vacuole] + H+ [vacuole] => L-Glutamate [cytosol] + H+ [cytosol]

27. GLT_xc
   L-Glutamate [compartment x] <=> L-Glutamate [cytosol]

28. OAA_MAL_pc
   L-Malate [cytosol] + OXALACETIC_ACID [compartment p] <=> L-Malate [compartment p] + OXALACETIC_ACID [cytosol]

29. OAA_ACONITATE_mc
   CIS-ACONITATE [cytosol] + OXALACETIC_ACID [mitochondrion] + H+ [cytosol] <=> CIS-ACONITATE [mitochondrion] + OXALACETIC_ACID [cytosol] + H+ [mitochondrion]

30. CIT_ACONITATE_mc
   CIS-ACONITATE [cytosol] + Citrate [mitochondrion] <=> CIS-ACONITATE [mitochondrion] + Citrate [cytosol]

31. ISOCITRATE_ACONITATE_mc
   CIS-ACONITATE [cytosol] + THREO-DS-ISO-CITRATE [mitochondrion] <=> CIS-ACONITATE [mitochondrion] + THREO-DS-ISO-CITRATE [cytosol]

32. MAL_ACONITATE_mc
   CIS-ACONITATE [cytosol] + L-Malate [mitochondrion] + H+ [cytosol] <=> CIS-ACONITATE [mitochondrion] + L-Malate [cytosol] + H+ [mitochondrion]

33. SUC_ACONITATE_mc
   CIS-ACONITATE [cytosol] + H+ [cytosol] + Succinate [mitochondrion] <=> CIS-ACONITATE [mitochondrion] + H+ [mitochondrion] + Succinate [cytosol]

34. OAA_SUC_mc
   OXALACETIC_ACID [mitochondrion] + Succinate [cytosol] <=> OXALACETIC_ACID [cytosol] + Succinate [mitochondrion]

35. OAA_CIT_mc
   Citrate [cytosol] + OXALACETIC_ACID [mitochondrion] + H+ [cytosol] <=> Citrate [mitochondrion] + OXALACETIC_ACID [cytosol] + H+ [mitochondrion]

36. CIT_ISOCITRATE_mc
   Citrate [mitochondrion] + THREO-DS-ISO-CITRATE [cytosol] <=> Citrate [cytosol] + THREO-DS-ISO-CITRATE [mitochondrion]

37. CIT_PROTON_vc
   Citrate [cytosol] => Citrate [vacuole]

38. CIT_PROTON_rev_vc
   Citrate [vacuole] + 2 H+ [vacuole] => Citrate [cytosol] + 2 H+ [cytosol]

39. CIT_xc
   Citrate [compartment x] <=> Citrate [cytosol]

40. MAL_CIT_mc
   Citrate [cytosol] + L-Malate [mitochondrion] + H+ [cytosol] <=> Citrate [mitochondrion] + L-Malate [cytosol] + H+ [mitochondrion]

41. SUC_CIT_mc
   Citrate [cytosol] + H+ [cytosol] + Succinate [mitochondrion] <=> Citrate [mitochondrion] + H+ [mitochondrion] + Succinate [cytosol]

42. SUC_FUM_mc
   Fumarate [cytosol] + Succinate [mitochondrion] <=> Fumarate [mitochondrion] + Succinate [cytosol]

43. SUC_ISOCITRATE_mc
   H+ [cytosol] + Succinate [mitochondrion] + THREO-DS-ISO-CITRATE [cytosol] <=> H+ [mitochondrion] + Succinate [cytosol] + THREO-DS-ISO-CITRATE [mitochondrion]

44. SUC_Pi_mc
   Pi [cytosol] + Succinate [mitochondrion] <=> Pi [mitochondrion] + Succinate [cytosol]

45. SUC_SO4_mc
   Succinate [mitochondrion] + Sulfate [cytosol] <=> Succinate [cytosol] + Sulfate [mitochondrion]

46. SUC_xc
   Succinate [compartment x] <=> Succinate [cytosol]

47. MAL_SO4_mc
   L-Malate [mitochondrion] + Sulfate [cytosol] <=> L-Malate [cytosol] + Sulfate [mitochondrion]

48. MAL CIT reverse vc
   Citrate [vacuole] + L-Malate [cytosol] => Citrate [cytosol] + L-Malate [vacuole]

49. MAL_CIT_vc
   Citrate [cytosol] + L-Malate [vacuole] => Citrate [vacuole] + L-Malate [cytosol]

50. MAL_ISOCITRATE_mc
   L-Malate [mitochondrion] + H+ [cytosol] + THREO-DS-ISO-CITRATE [cytosol] <=> L-Malate [cytosol] + H+ [mitochondrion] + THREO-DS-ISO-CITRATE [mitochondrion]

51. MAL_PROTON_vc
   L-Malate [cytosol] => L-Malate [vacuole]

52. MAL_PROTON_rev_vc
   L-Malate [vacuole] + H+ [vacuole] => L-Malate [cytosol] + H+ [cytosol]

53. MAL_Pi_mc
   L-Malate [mitochondrion] + Pi [cytosol] <=> L-Malate [cytosol] + Pi [mitochondrion]

54. MAL_xc
   L-Malate [compartment x] <=> L-Malate [cytosol]

55. OAA_MAL_mc
   L-Malate [cytosol] + OXALACETIC_ACID [mitochondrion] <=> L-Malate [mitochondrion] + OXALACETIC_ACID [cytosol]

56. OAA_ISOCITRATE_mc
   OXALACETIC_ACID [mitochondrion] + H+ [cytosol] + THREO-DS-ISO-CITRATE [cytosol] <=> OXALACETIC_ACID [cytosol] + H+ [mitochondrion] + THREO-DS-ISO-CITRATE [mitochondrion]

57. OAA_Pi_mc
   OXALACETIC_ACID [mitochondrion] + Pi [cytosol] <=> OXALACETIC_ACID [cytosol] + Pi [mitochondrion]

58. OAA_SO4_mc
   OXALACETIC_ACID [mitochondrion] + Sulfate [cytosol] <=> OXALACETIC_ACID [cytosol] + Sulfate [mitochondrion]

59. OAA_xc
   OXALACETIC_ACID [compartment x] <=> OXALACETIC_ACID [cytosol]

60. SUCCINATE-DEHYDROGENASE-UBIQUINONE-RXN:Succinate dehydrogenase (ubiquinone), EC 1.3.5.1
   Succinate [mitochondrion] + UBIQUINONE [mc] => Fumarate [mitochondrion] + UBIQUINOL [mc]

61. SUCCINATE-DEHYDROGENASE-UBIQUINONE-RXN:Succinate dehydrogenase (ubiquinone), EC 1.3.5.1
   Succinate [mitochondrion] + UBIQUINONE [mi] => Fumarate [mitochondrion] + UBIQUINOL [mi]

62. THREO_DS_ISO_CITRATE_xc
   THREO-DS-ISO-CITRATE [compartment x] <=> THREO-DS-ISO-CITRATE [cytosol]

63. 2K-ADIPATE_mc
   2K-ADIPATE [mitochondrion] <=> 2K-ADIPATE [cytosol]

64. 2-METHYLACYL-COA-DEHYDROGENASE-RXN:2-methylacyl-CoA dehydrogenase, EC 1.3.99.12
   2-METHYL-BUTYRYL-COA [mitochondrion] + UBIQUINONE [mi] => (E)-2-methylcrotonoyl-CoA [mitochondrion] + UBIQUINOL [mi]

65. 2-METHYL-3-HYDROXY-BUTYRYL-COA_mc
   2-METHYL-3-HYDROXY-BUTYRYL-COA [mitochondrion] <=> 2-METHYL-3-HYDROXY-BUTYRYL-COA [cytosol]

66. 2-METHYL-3-HYDROXY-BUTYRYL-COA_xc
   2-METHYL-3-HYDROXY-BUTYRYL-COA [compartment x] <=> 2-METHYL-3-HYDROXY-BUTYRYL-COA [cytosol]

67. 2-METHYL-ACETO-ACETYL-COA_mc
   2-METHYL-ACETO-ACETYL-COA [mitochondrion] <=> 2-METHYL-ACETO-ACETYL-COA [cytosol]

68. 2-METHYL-ACETO-ACETYL-COA_xc
   2-METHYL-ACETO-ACETYL-COA [compartment x] <=> 2-METHYL-ACETO-ACETYL-COA [cytosol]

69. 2.4.1.46-RXN:UDP-galactose:DAG galactosyltransferase
   UDP-D-Galactose [cytosol] + 1,2-Diacyl-sn-glycerol [compartment p] => D-Galactosyl-12-diacyl-glycerols [compartment p] + H+ [cytosol] + UDP [cytosol]

70. RXN-1225:digalactosyldiacylglycerol synthase, EC 2.4.1.241
   UDP-D-Galactose [cytosol] + D-Galactosyl-12-diacyl-glycerols [compartment p] => Galactosyl-galactosyl-diacyl-glycerols [compartment p] + H+ [cytosol] + UDP [cytosol]

71. 2.7.8.11-RXN:phosphatidylinositol synthase
   CDPDIACYLGLYCEROL [compartment p] + MYO-INOSITOL [cytosol] => CMP [compartment p] + L-1-phosphatidyl-inositols [endoplasmic reticulum] + H+ [cytosol]

72. 3_HYDROXY_PROPIONATE_mc
   3-HYDROXY-PROPIONATE [mitochondrion] <=> 3-HYDROXY-PROPIONATE [cytosol]

73. 3_HYDROXY_PROPIONATE_xc
   3-HYDROXY-PROPIONATE [compartment x] <=> 3-HYDROXY-PROPIONATE [cytosol]

74. 4_AMINO_BUTYRATE_mc
   4-AMINO-BUTYRATE [mitochondrion] <=> 4-AMINO-BUTYRATE [cytosol]

75. 4_AMINO_BUTYRATE_PROTON_vc
   4-AMINO-BUTYRATE [cytosol] + H+ [vacuole] => 4-AMINO-BUTYRATE [vacuole] + H+ [cytosol]

76. 4_AMINO_BUTYRATE_PROTON_rev_vc
   4-AMINO-BUTYRATE [vacuole] + H+ [vacuole] => 4-AMINO-BUTYRATE [cytosol] + H+ [cytosol]

77. 5_METHYL_THF_pc
   5-METHYL-THF [compartment p] <=> 5-METHYL-THF [cytosol]

78. ACETALD_mc
   Acetaldehyde [mitochondrion] <=> Acetaldehyde [cytosol]

79. ACET_mc
   Acetate [mitochondrion] <=> Acetate [cytosol]

80. ACET_pc
   Acetate [compartment p] <=> Acetate [cytosol]

81. ACET_xc
   Acetate [compartment x] <=> Acetate [cytosol]

82. ADP_pc
   ADP [compartment p] <=> ADP [cytosol]

83. AMP_ATP_xc
   AMP [compartment x] + ATP [cytosol] <=> AMP [cytosol] + ATP [compartment x]

84. AMP_pc
   AMP [compartment p] <=> AMP [cytosol]

85. ARG_mc
   L-Arginine [mitochondrion] <=> L-Arginine [cytosol]

86. ARG_CITRULLINE_mc
   L-Arginine [mitochondrion] + L-CITRULLINE [cytosol] <=> L-Arginine [cytosol] + L-CITRULLINE [mitochondrion]

87. ARG_HIS_mc
   L-Arginine [mitochondrion] + L-Histidine [cytosol] <=> L-Arginine [cytosol] + L-Histidine [mitochondrion]

88. ARG_LYS_mc
   L-Arginine [mitochondrion] + L-Lysine [cytosol] <=> L-Arginine [cytosol] + L-Lysine [mitochondrion]

89. ARG_ORNITHINE_mc
   L-Arginine [mitochondrion] + L-ORNITHINE [cytosol] <=> L-Arginine [cytosol] + L-ORNITHINE [mitochondrion]

90. ARG_PROTON_vc
   L-Arginine [cytosol] + H+ [vacuole] => L-Arginine [vacuole] + H+ [cytosol]

91. ARG_PROTON_rev_vc
   L-Arginine [vacuole] + H+ [vacuole] => L-Arginine [cytosol] + H+ [cytosol]

92. ARG_pc
   L-Arginine [compartment p] <=> L-Arginine [cytosol]

93. HIS_ORNITHINE_mc
   L-Histidine [mitochondrion] + L-ORNITHINE [cytosol] <=> L-Histidine [cytosol] + L-ORNITHINE [mitochondrion]

94. HIS_CITRULLINE_mc
   L-Histidine [mitochondrion] + L-CITRULLINE [cytosol] <=> L-Histidine [cytosol] + L-CITRULLINE [mitochondrion]

95. HIS_PROTON_vc
   L-Histidine [cytosol] + H+ [vacuole] => L-Histidine [vacuole] + H+ [cytosol]

96. HIS_PROTON_rev_vc
   L-Histidine [vacuole] + H+ [vacuole] => L-Histidine [cytosol] + H+ [cytosol]

97. HIS_pc
   L-Histidine [compartment p] <=> L-Histidine [cytosol]

98. ORNITHINE_CITRULLINE_mc
   L-CITRULLINE [cytosol] + L-ORNITHINE [mitochondrion] <=> L-CITRULLINE [mitochondrion] + L-ORNITHINE [cytosol]

99. LYS_ORNITHINE_mc
   L-Lysine [mitochondrion] + L-ORNITHINE [cytosol] <=> L-Lysine [cytosol] + L-ORNITHINE [mitochondrion]

100. LYS_PROTON_vc
   L-Lysine [cytosol] + H+ [vacuole] => L-Lysine [vacuole] + H+ [cytosol]

101. LYS_PROTON_rev_vc
   L-Lysine [vacuole] + H+ [vacuole] => L-Lysine [cytosol] + H+ [cytosol]

102. LYS_pc
   L-Lysine [compartment p] <=> L-Lysine [cytosol]

103. ORNITHINE_CITRULLINE_pc
   L-CITRULLINE [cytosol] + L-ORNITHINE [compartment p] <=> L-CITRULLINE [compartment p] + L-ORNITHINE [cytosol]

104. L_CITRULLINE_pc
   L-CITRULLINE [compartment p] <=> L-CITRULLINE [cytosol]

105. ATP_ADP_Pi_pc
   ADP [cytosol] + ATP [compartment p] + Pi [cytosol] <=> ADP [compartment p] + ATP [cytosol] + Pi [compartment p]

106. ATP_ADP_mc
   ADP [cytosol] + ATP [mitochondrion] <=> ADP [mitochondrion] + ATP [cytosol]

107. ATP_AMP_mc
   AMP [cytosol] + ATP [mitochondrion] <=> AMP [mitochondrion] + ATP [cytosol]

108. ATP_pc
   ATP [compartment p] <=> ATP [cytosol]

109. CO2_ec
   CARBON-DIOXIDE [extracellular space] <=> CARBON-DIOXIDE [cytosol]

110. CO2_mc
   CARBON-DIOXIDE [mitochondrion] <=> CARBON-DIOXIDE [cytosol]

111. CO2_pc
   CARBON-DIOXIDE [compartment p] <=> CARBON-DIOXIDE [cytosol]

112. CO2_xc
   CARBON-DIOXIDE [compartment x] <=> CARBON-DIOXIDE [cytosol]

113. Phytenate transport
   phytenate [compartment p] <=> phytenate [cytosol]

114. Phytenate transport
   phytenate [compartment x] <=> phytenate [cytosol]

115. CYS_mc
   L-Cysteine [mitochondrion] <=> L-Cysteine [cytosol]

116. CYSTEINE--TRNA-LIGASE-RXN:Cysteine--tRNA ligase, EC 6.1.1.4
   ATP [cytosol] + L-Cysteine [cytosol] + Charged CYS tRNAs [cytosol] + H+ [compartment p] => AMP [cytosol] + Charged CYS tRNAs [cytosol] + PPi [cytosol]

117. CYS_PROTON_vc
   L-Cysteine [cytosol] + H+ [vacuole] => L-Cysteine [vacuole] + H+ [cytosol]

118. CYS_PROTON_rev_vc
   L-Cysteine [vacuole] + H+ [vacuole] => L-Cysteine [cytosol] + H+ [cytosol]

119. Ca_ec
   CAII [extracellular space] => CAII [cytosol]

120. CA2_rev_vc
   CAII [cytosol] + 3 H+ [vacuole] => CAII [vacuole] + 3 H+ [cytosol]

121. DHAP_Pi_pc
   DIHYDROXY-ACETONE-PHOSPHATE [compartment p] + Pi [cytosol] <=> DIHYDROXY-ACETONE-PHOSPHATE [cytosol] + Pi [compartment p]

122. DHAP_3PGA_pc
   DIHYDROXY-ACETONE-PHOSPHATE [compartment p] + 3-Phosphoglycerate [cytosol] <=> DIHYDROXY-ACETONE-PHOSPHATE [cytosol] + 3-Phosphoglycerate [compartment p]

123. 3PGA_Pi_pc
   3-Phosphoglycerate [compartment p] + Pi [cytosol] <=> 3-Phosphoglycerate [cytosol] + Pi [compartment p]

124. GAP_3PGA_pc
   3-Phosphoglycerate [cytosol] + Glyceraldehyde3-phosphate [compartment p] <=> 3-Phosphoglycerate [compartment p] + Glyceraldehyde3-phosphate [cytosol]

125. GAP_Pi_pc
   Glyceraldehyde3-phosphate [compartment p] + Pi [cytosol] <=> Glyceraldehyde3-phosphate [cytosol] + Pi [compartment p]

126. DIACYLGLYCEROL_pr
   1,2-Diacyl-sn-glycerol [compartment p] <=> 1,2-Diacyl-sn-glycerol [endoplasmic reticulum]

127. DIACYLGLYCEROL-O-ACYLTRANSFERASE-RXN:diacylglycerol acyltransferase, EC 2.3.1.20
   1,2-Diacyl-sn-glycerol [endoplasmic reticulum] + Acyl_CoA [compartment p] => CO-A [compartment p] + Triacylglycerols [endoplasmic reticulum]

128. 2.3.1.23-RXN:Lysophosphatidylcholine acyltransferase
   2-Lysophosphatidylcholines [endoplasmic reticulum] + Acyl_CoA [compartment p] <=> CO-A [compartment p] + PHOSPHATIDYL-CHOLINE [endoplasmic reticulum]

129. PHOSPHOLIPASE-A2-RXN:Phospholipase, EC 3.1.1.4
   PHOSPHATIDYL-CHOLINE [endoplasmic reticulum] + H2O [cytosol] => 2-Lysophosphatidylcholines [endoplasmic reticulum] + Fatty-Acids [cytosol] + H+ [cytosol]

130. Fatty_Acids_pc
   Fatty-Acids [compartment p] <=> Fatty-Acids [cytosol]

131. ETHANOLAMINEPHOSPHOTRANSFERASE-RXN:Ethanolaminephosphotransferase, EC 2.7.8.1
   CDP-ETHANOLAMINE [mitochondrion] + 1,2-Diacyl-sn-glycerol [endoplasmic reticulum] => CMP [mitochondrion] + L-1-PHOSPHATIDYL-ETHANOLAMINE [endoplasmic reticulum] + H+ [cytosol]

132. L_1_PHOSPHATIDYL_ETHANOLAMINE_rc
   L-1-PHOSPHATIDYL-ETHANOLAMINE [endoplasmic reticulum] => L-1-PHOSPHATIDYL-ETHANOLAMINE [cytosol]

133. L_1_PHOSPHATIDYL_ETHANOLAMINE_mc
   L-1-PHOSPHATIDYL-ETHANOLAMINE [cytosol] => L-1-PHOSPHATIDYL-ETHANOLAMINE [mitochondrion]

134. RXN-5781:Diacylglycerol cholinephosphotransferase, EC 2.7.8.2
   CDP-CHOLINE [mitochondrion] + 1,2-Diacyl-sn-glycerol [endoplasmic reticulum] => CMP [mitochondrion] + PHOSPHATIDYL-CHOLINE [endoplasmic reticulum] + H+ [mitochondrion]

135. dTMP_mc
   dTMP [mitochondrion] <=> dTMP [cytosol]

136. dUMP_mc
   dUMP [mitochondrion] <=> dUMP [cytosol]

137. dUMP_pc
   dUMP [compartment p] <=> dUMP [cytosol]

138. FORMATETHFLIG-RXN:Formate--tetrahydrofolate ligase, EC 6.3.4.3
   ATP [compartment p] + Formate [compartment p] + Tetrahydrofolate [compartment p] => 10-FORMYL-THF [compartment p] + ADP [compartment p] + Pi [cytosol]

139. 10_FORMYL_THF_pc
   10-FORMYL-THF [compartment p] <=> 10-FORMYL-THF [cytosol]

140. FORMATE_mc
   Formate [mitochondrion] <=> Formate [cytosol]

141. FORMATE_pc
   Formate [compartment p] <=> Formate [cytosol]

142. FUM_pc
   Fumarate [compartment p] <=> Fumarate [cytosol]

143. FUM_PROTON_vc
   Fumarate [cytosol] + 2 H+ [vacuole] <=> Fumarate [vacuole] + 2 H+ [cytosol]

144. G6P_Pi_pc
   GLC-6-P [compartment p] + Pi [cytosol] <=> GLC-6-P [cytosol] + Pi [compartment p]

145. GLC_ec
   beta-D-Glucose [extracellular space] + H+ [extracellular space] => beta-D-Glucose [cytosol] + H+ [cytosol]

146. GLC_PROTON_rev_vc
   beta-D-Glucose [cytosol] + H+ [vacuole] => beta-D-Glucose [vacuole] + H+ [cytosol]

147. GLC_vc
   beta-D-Glucose [vacuole] => beta-D-Glucose [cytosol]

148. GLC_pc
   beta-D-Glucose [compartment p] <=> beta-D-Glucose [cytosol]

149. GLUTACONYL_COA_xc
   CO-A [cytosol] + GLUTACONYL-COA [compartment x] <=> CO-A [compartment x] + GLUTACONYL-COA [cytosol]

150. GLUTACONYL_COA_mc
   CO-A [cytosol] + GLUTACONYL-COA [mitochondrion] <=> CO-A [mitochondrion] + GLUTACONYL-COA [cytosol]

151. GLUTARYL-COA-DEHYDROG-RXN
   GLUTARYL-COA [mitochondrion] + UBIQUINONE [mi] => GLUTACONYL-COA [mitochondrion] + UBIQUINOL [mi]

152. GLYCEROL 3P pc
   GLYCEROL-3P [mitochondrion] <=> GLYCEROL-3P [cytosol]

153. GLYCEROL_3P_pc
   GLYCEROL-3P [compartment p] <=> GLYCEROL-3P [cytosol]

154. RXN0-5260:Glycerol-3-phosphate dehydrogenase, EC 1.1.5.3
   GLYCEROL-3P [cytosol] + UBIQUINONE [mc] => DIHYDROXY-ACETONE-PHOSPHATE [cytosol] + UBIQUINOL [mc]

155. GLYCOLLATE_pc
   Glycolate [compartment p] <=> Glycolate [cytosol]

156. GLYCERATE_GLYCOLLATE_pc
   Glycerate [cytosol] + Glycolate [compartment p] <=> Glycerate [compartment p] + Glycolate [cytosol]

157. Glycolate_xc
   Glycolate [compartment x] <=> Glycolate [cytosol]

158. GLY_mc
   Glycine [mitochondrion] <=> Glycine [cytosol]

159. GLY_PROTON_vc
   Glycine [cytosol] + H+ [vacuole] => Glycine [vacuole] + H+ [cytosol]

160. GLY_PROTON_rev_vc
   Glycine [vacuole] + H+ [vacuole] => Glycine [cytosol] + H+ [cytosol]

161. GLY_pc
   Glycine [compartment p] <=> Glycine [cytosol]

162. GLY_xc
   Glycine [compartment x] <=> Glycine [cytosol]

163. GMP_pc
   GMP [compartment p] <=> GMP [cytosol]

164. Glycerate_xc
   Glycerate [compartment x] <=> Glycerate [cytosol]

165. H2O_ec
   H2O [extracellular space] <=> H2O [cytosol]

166. H2O_mc
   H2O [mitochondrion] <=> H2O [cytosol]

167. H2O_pc
   H2O [compartment p] <=> H2O [cytosol]

168. H2O_xc
   H2O [compartment x] <=> H2O [cytosol]

169. HOMO_CYS_pc
   HOMO-CYS [compartment p] <=> HOMO-CYS [cytosol]

170. plastidic HS diffusion
   H2S [compartment p] <=> H2S [cytosol]

171. H_im
   H+ [compartment i] => H+ [mitochondrion]

172. H_mc
   H+ [cytosol] => H+ [mitochondrion]

173. H_pc
   H+ [compartment p] <=> H+ [cytosol]

174. H_xc
   H+ [compartment x] <=> H+ [cytosol]

175. ILE_mc
   L-Isoleucine [mitochondrion] <=> L-Isoleucine [cytosol]

176. ILE_PROTON_vc
   L-Isoleucine [cytosol] + H+ [vacuole] => L-Isoleucine [vacuole] + H+ [cytosol]

177. ILE_PROTON_rev_vc
   L-Isoleucine [vacuole] + H+ [vacuole] => L-Isoleucine [cytosol] + H+ [cytosol]

178. ILE_pc
   L-Isoleucine [compartment p] <=> L-Isoleucine [cytosol]

179. ISOBUTYRYL-COA_mc
   ISOBUTYRYL-COA [mitochondrion] <=> ISOBUTYRYL-COA [cytosol]

180. ISOBUTYRYL-COA_xc
   ISOBUTYRYL-COA [compartment x] <=> ISOBUTYRYL-COA [cytosol]

181. K_ec
   KI [extracellular space] + H+ [extracellular space] => KI [cytosol] + H+ [cytosol]

182. K_rev_vc
   KI [cytosol] + H+ [vacuole] => KI [vacuole] + H+ [cytosol]

183. LEU_mc
   L-Leucine [mitochondrion] <=> L-Leucine [cytosol]

184. LEU_PROTON_vc
   L-Leucine [cytosol] + H+ [vacuole] => L-Leucine [vacuole] + H+ [cytosol]

185. LEU_PROTON_rev_vc
   L-Leucine [vacuole] + H+ [vacuole] => L-Leucine [cytosol] + H+ [cytosol]

186. LEU_pc
   L-Leucine [compartment p] <=> L-Leucine [cytosol]

187. MEPROPCOA-FAD-RXN:2-methylacyl-CoA dehydrogenase, EC 1.3.99.12
   ISOBUTYRYL-COA [mitochondrion] + UBIQUINONE [mi] => METHACRYL-COA [mitochondrion] + UBIQUINOL [mi]

188. METHYLENE_THF_mc
   METHYLENE-THF [mitochondrion] <=> METHYLENE-THF [cytosol]

189. METHYLENE_THF_pc
   METHYLENE-THF [compartment p] <=> METHYLENE-THF [cytosol]

190. MET_pc
   L-Methionine [compartment p] <=> L-Methionine [cytosol]

191. MET_PROTON_vc
   L-Methionine [cytosol] + H+ [vacuole] => L-Methionine [vacuole] + H+ [cytosol]

192. MET_PROTON_rev_vc
   L-Methionine [vacuole] + H+ [vacuole] => L-Methionine [cytosol] + H+ [cytosol]

193. Mg_ec
   MGII [extracellular space] => MGII [cytosol]

194. MG2_rev_vc
   MGII [cytosol] + 2 H+ [vacuole] => MGII [vacuole] + 2 H+ [cytosol]

195. Mitochondrial_ATP_Synthase_m
   3 ADP [mitochondrion] + 10 H+ [compartment i] + 3 Pi [mitochondrion] => 3 ATP [mitochondrion] + 7 H+ [mitochondrion] + 3 H2O [mitochondrion]

196. NADH-DEHYDROG-A-RXN:NADH dehydrogenase (ubiquinone), EC 1.6.5.3
   NADH [mitochondrion] + 5 H+ [mitochondrion] + UBIQUINONE [mc] => NAD [mitochondrion] + 4 H+ [cytosol] + UBIQUINOL [mc]

197. NADH-DEHYDROG-A-RXN:NADH dehydrogenase (ubiquinone), EC 1.6.5.3
   NADH [mitochondrion] + 5 H+ [mitochondrion] + UBIQUINONE [mi] => NAD [mitochondrion] + 4 H+ [compartment i] + UBIQUINOL [mi]

198. NH4_ec
   NH3 [extracellular space] => NH3 [cytosol]

199. NH4_mc
   NH3 [mitochondrion] <=> NH3 [cytosol]

200. NH4_pc
   NH3 [compartment p] <=> NH3 [cytosol]

201. NH4_vc
   NH3 [vacuole] <=> NH3 [cytosol]

202. NITRITE_pc
   Nitrite [cytosol] + H+ [cytosol] => Nitrite [compartment p] + H+ [compartment p]

203. Nitrate_ec
   Nitrate [extracellular space] + 2 H+ [extracellular space] => Nitrate [cytosol] + 2 H+ [cytosol]

204. NITRATE_PROTON_rev_vc
   2 Nitrate [cytosol] + H+ [vacuole] => 2 Nitrate [vacuole] + H+ [cytosol]

205. NITRATE_vc
   Nitrate [vacuole] => Nitrate [cytosol]

206. O2_ec
   OXYGEN-MOLECULE [extracellular space] <=> OXYGEN-MOLECULE [cytosol]

207. O2_mc
   OXYGEN-MOLECULE [mitochondrion] <=> OXYGEN-MOLECULE [cytosol]

208. O2_pc
   OXYGEN-MOLECULE [compartment p] <=> OXYGEN-MOLECULE [cytosol]

209. O2_xc
   OXYGEN-MOLECULE [compartment x] <=> OXYGEN-MOLECULE [cytosol]

210. PALMITATE_pc
   Palmitate [compartment p] <=> Palmitate [cytosol]

211. PALMITATE_xc
   Palmitate [compartment x] <=> Palmitate [cytosol]

212. PEP_Pi_pc
   PHOSPHO-ENOL-PYRUVATE [compartment p] + Pi [cytosol] <=> PHOSPHO-ENOL-PYRUVATE [cytosol] + Pi [compartment p]

213. PHE_pc
   L-Phenylalanine [compartment p] <=> L-Phenylalanine [cytosol]

214. PHE_PROTON_vc
   L-Phenylalanine [cytosol] + H+ [vacuole] => L-Phenylalanine [vacuole] + H+ [cytosol]

215. PHE_PROTON_rev_vc
   L-Phenylalanine [vacuole] + H+ [vacuole] => L-Phenylalanine [cytosol] + H+ [cytosol]

216. PHOSPHORYL-CHOLINE_mc
   PHOSPHORYL-CHOLINE [mitochondrion] <=> PHOSPHORYL-CHOLINE [cytosol]

217. PHOSPHORYL-ETHANOLAMINE_mc
   PHOSPHORYL-ETHANOLAMINE [mitochondrion] <=> PHOSPHORYL-ETHANOLAMINE [cytosol]

218. PROPIONYL-COA_mc
   PROPIONYL-COA [mitochondrion] <=> PROPIONYL-COA [cytosol]

219. PROPIONYL-COA_xc
   PROPIONYL-COA [compartment x] <=> PROPIONYL-COA [cytosol]

220. PROTONATP_rev_vc
   ATP [cytosol] + H2O [cytosol] => ADP [cytosol] + H+ [vacuole] + Pi [cytosol]

221. PROTON_ATPase_c
   ATP [cytosol] + H2O [cytosol] => ADP [cytosol] + H+ [extracellular space] + Pi [cytosol]

222. PROTON_PPi_rev_vc
   PPi [cytosol] + H2O [cytosol] => H+ [vacuole] + 2 Pi [cytosol]

223. PYRUVATE_PROTON_mc
   H+ [mitochondrion] + Pyruvate [mitochondrion] <=> H+ [cytosol] + Pyruvate [cytosol]

224. PYRUVATE_pc
   Pyruvate [compartment p] <=> Pyruvate [cytosol]

225. Photon_ep
   Photon [extracellular space] => Photon [compartment p]

226. PSII-RXN:NIL, EC 1.10.3.-
   2 PLASTOQUINONE [compartment p] + 4 H+ [compartment p] + 4 Photon [compartment p] + 2 H2O [compartment p] => OXYGEN-MOLECULE [compartment p] + 2 PLASTOQUINOL_1 [compartment p] + 4 H+ [compartment l]

227. PLASTOQUINOL--PLASTOCYANIN-REDUCTASE-RXN:Plastoquinol--plastocyanin reductase, EC 1.10.99.1
   2 Oxidized_Plastocyanins [compartment p] + PLASTOQUINOL_1 [compartment p] + 2 H+ [compartment p] => PLASTOQUINONE [compartment p] + 4 H+ [compartment l] + 2 Plastocyanin_Reduced [compartment p]

228. NADPH_Dehydrogenase_p
   PLASTOQUINONE [compartment p] + 6 H+ [compartment p] + 2 Reduced_ferredoxins [compartment p] => 2 Oxidized_ferredoxins [compartment p] + PLASTOQUINOL_1 [compartment p] + 4 H+ [compartment l]

229. Pi_PROTON_mc
   H+ [mitochondrion] + Pi [mitochondrion] <=> H+ [cytosol] + Pi [cytosol]

230. Pi_ec
   3 H+ [extracellular space] + Pi [extracellular space] => 3 H+ [cytosol] + Pi [cytosol]

231. Pi_xc
   Pi [compartment x] <=> Pi [cytosol]

232. Plastidial_ATP_Synthase_p
   3 ADP [compartment p] + 14 H+ [compartment l] + 3 Pi [compartment p] => 3 ATP [compartment p] + 11 H+ [compartment p] + 3 H2O [compartment p]

233. RXN0-2301:NIL, EC 1.3.99.10
   ISOVALERYL-COA [mitochondrion] + UBIQUINONE [mi] => 3-METHYL-CROTONYL-COA [mitochondrion] + UBIQUINOL [mi]

234. RXN0-5330:NADH dehydrogenase (ubiquinone), EC 1.6.5.-
   NADPH [cytosol] + H+ [cytosol] + UBIQUINONE [mc] => NADP [cytosol] + UBIQUINOL [mc]

235. RXN0-5330:NADH dehydrogenase (ubiquinone), EC 1.6.5.-
   NADPH [mitochondrion] + H+ [mitochondrion] + UBIQUINONE [mc] => NADP [mitochondrion] + UBIQUINOL [mc]

236. RXN0-5330:NADH dehydrogenase (ubiquinone), EC 1.6.5.-
   NADPH [mitochondrion] + H+ [mitochondrion] + UBIQUINONE [mi] => NADP [mitochondrion] + UBIQUINOL [mi]

237. RXN0-5330:NADH dehydrogenase (ubiquinone), EC 1.6.5.-
   NADH [cytosol] + H+ [cytosol] + UBIQUINONE [mc] => NAD [cytosol] + UBIQUINOL [mc]

238. RXN0-5330:NADH dehydrogenase (ubiquinone), EC 1.6.5.-
   NADH [mitochondrion] + H+ [mitochondrion] + UBIQUINONE [mc] => NAD [mitochondrion] + UBIQUINOL [mc]

239. RXN0-5330:NADH dehydrogenase (ubiquinone), EC 1.6.5.-
   NADH [mitochondrion] + H+ [mitochondrion] + UBIQUINONE [mi] => NAD [mitochondrion] + UBIQUINOL [mi]

240. RXN_14351_pc
   MALTOSE [compartment p] => MALTOSE [cytosol]

241. RXN-14903
   L-Proline [mitochondrion] + UBIQUINONE [mc] => L-DELTA-PYRROLINE_5-CARBOXYLATE [mitochondrion] + H+ [cytosol] + UBIQUINOL [mc]

242. RXN-14903
   L-Proline [mitochondrion] + UBIQUINONE [mi] => L-DELTA-PYRROLINE_5-CARBOXYLATE [mitochondrion] + H+ [mitochondrion] + UBIQUINOL [mi]

243. RXN-3422, EC 2.1.1.68
   5-HYDROXY-FERULIC-ACID [cytosol] + S-ADENOSYLMETHIONINE [cytosol] => ADENOSYL-HOMO-CYS [cytosol] + H+ [vacuole] + SINAPATE [cytosol]

244. RXN-6883:NIL
   2 Oxidized_Ferroproteins [mitochondrion] + UBIQUINOL [mc] => 2 H+ [mitochondrion] + 2 Reduced_Ferroproteins [mitochondrion] + UBIQUINONE [mc]

245. RXN-6883:NIL
   2 Oxidized_Ferroproteins [mitochondrion] + UBIQUINOL [mi] => 2 H+ [mitochondrion] + 2 Reduced_Ferroproteins [mitochondrion] + UBIQUINONE [mi]

246. RXN-9104:NIL, EC 2.4.2.24
   UDP-D-XYLOSE [cytosol] => H+ [compartment p] + UDP [cytosol] + XYLAN [cytosol]

247. SER_mc
   L-Serine [mitochondrion] <=> L-Serine [cytosol]

248. SER_PROTON_vc
   H+ [vacuole] + L-Serine [cytosol] => H+ [cytosol] + L-Serine [vacuole]

249. SER_PROTON_rev_vc
   H+ [vacuole] + L-Serine [vacuole] => H+ [cytosol] + L-Serine [cytosol]

250. SER_pc
   L-Serine [compartment p] <=> L-Serine [cytosol]

251. SER_xc
   L-Serine [compartment x] <=> L-Serine [cytosol]

252. SO4_ec
   3 H+ [extracellular space] + Sulfate [extracellular space] => 3 H+ [cytosol] + Sulfate [cytosol]

253. SO4_pc
   Sulfate [compartment p] <=> Sulfate [cytosol]

254. Sucrose_ec
   H+ [extracellular space] + Sucrose [extracellular space] => H+ [cytosol] + Sucrose [cytosol]

255. SUCROSE_PROTON_vc
   H+ [vacuole] + Sucrose [cytosol] => H+ [cytosol] + Sucrose [vacuole]

256. SUCROSE_PROTON_rev_vc
   H+ [vacuole] + Sucrose [vacuole] => H+ [cytosol] + Sucrose [cytosol]

257. THF_mc
   Tetrahydrofolate [mitochondrion] <=> Tetrahydrofolate [cytosol]

258. THF_pc
   Tetrahydrofolate [compartment p] <=> Tetrahydrofolate [cytosol]

259. THR_pc
   L-Threonine [compartment p] <=> L-Threonine [cytosol]

260. THR_PROTON_vc
   H+ [vacuole] + L-Threonine [cytosol] => H+ [cytosol] + L-Threonine [vacuole]

261. THR_PROTON_rev_vc
   H+ [vacuole] + L-Threonine [vacuole] => H+ [cytosol] + L-Threonine [cytosol]

262. TRP_pc
   L-Tryptophan [compartment p] <=> L-Tryptophan [cytosol]

263. TRP_PROTON_vc
   H+ [vacuole] + L-Tryptophan [cytosol] => H+ [cytosol] + L-Tryptophan [vacuole]

264. TRP_PROTON_rev_vc
   H+ [vacuole] + L-Tryptophan [vacuole] => H+ [cytosol] + L-Tryptophan [cytosol]

265. TRYTOPHAN--TRNA-LIGASE-RXN:Tryptophan--tRNA ligase, EC 6.1.1.4
   ATP [cytosol] + H+ [compartment p] + L-Tryptophan [cytosol] + Charged TRP tRNAs [cytosol] => AMP [cytosol] + Charged TRP tRNAs [cytosol] + PPi [cytosol]

266. TYR_pc
   L-Tyrosine [compartment p] <=> L-Tyrosine [cytosol]

267. TYR_PROTON_vc
   H+ [vacuole] + L-Tyrosine [cytosol] => H+ [cytosol] + L-Tyrosine [vacuole]

268. TYR_PROTON_rev_vc
   H+ [vacuole] + L-Tyrosine [vacuole] => H+ [cytosol] + L-Tyrosine [cytosol]

269. UREA_mc
   Urea [mitochondrion] <=> Urea [cytosol]

270. VAL_mc
   L-Valine [mitochondrion] <=> L-Valine [cytosol]

271. VAL_PROTON_vc
   H+ [vacuole] + L-Valine [cytosol] => H+ [cytosol] + L-Valine [vacuole]

272. VAL_PROTON_rev_vc
   H+ [vacuole] + L-Valine [vacuole] => H+ [cytosol] + L-Valine [cytosol]

273. VAL_pc
   L-Valine [compartment p] <=> L-Valine [cytosol]

274. WATER_vc
   H2O [vacuole] <=> H2O [cytosol]

275. X5P_Pi_pc
   Pi [cytosol] + XYLULOSE-5-PHOSPHATE [compartment p] <=> Pi [compartment p] + XYLULOSE-5-PHOSPHATE [cytosol]

276. isopentenyl pyrophosphate transporter
   DELTA3-ISOPENTENYL-PP [cytosol] <=> DELTA3-ISOPENTENYL-PP [compartment p]

277. 1.10.2.2-RXN:Ubiquinol--cytochrome c reductase
   2 Cytochromes C Oxidized [mc] + 2 H+ [mitochondrion] + UBIQUINOL [mc] => 2 Cytochromes C Reduced [mc] + 4 H+ [cytosol] + UBIQUINONE [mc]

278. CYTOCHROME-C-OXIDASE-RXN:Cytochrome-c oxidase, EC 1.9.3.1
   4 Cytochromes C Reduced [mc] + OXYGEN-MOLECULE [mitochondrion] + 8 H+ [mitochondrion] => 4 Cytochromes C Oxidized [mc] + 4 H+ [cytosol] + 2 H2O [mitochondrion]

279. 1.10.2.2-RXN:Ubiquinol--cytochrome c reductase
   2 Cytochromes C Oxidized [mi] + 2 H+ [mitochondrion] + UBIQUINOL [mi] => 2 Cytochromes C Reduced [mi] + 4 H+ [compartment i] + UBIQUINONE [mi]

280. CYTOCHROME-C-OXIDASE-RXN:Cytochrome-c oxidase, EC 1.9.3.1
   4 Cytochromes C Reduced [mi] + OXYGEN-MOLECULE [mitochondrion] + 8 H+ [mitochondrion] => 4 Cytochromes C Oxidized [mi] + 4 H+ [compartment i] + 2 H2O [mitochondrion]

281. ASN_PROTON_rev_vc
   L-Asparagine [vacuole] + H+ [vacuole] => L-Asparagine [cytosol] + H+ [cytosol]

282. ASN_PROTON_vc
   L-Asparagine [cytosol] + H+ [vacuole] => L-Asparagine [vacuole] + H+ [cytosol]

283. FRU_PROTON_rev_vc
   FRU [cytosol] + H+ [vacuole] => FRU [vacuole] + H+ [cytosol]

284. FRU_vc
   FRU [vacuole] => FRU [cytosol]

285. L_ALPHA_ALANINE_PROTON_rev_vc
   L-ALPHA-ALANINE [vacuole] + H+ [vacuole] => L-ALPHA-ALANINE [cytosol] + H+ [cytosol]

286. L_ALPHA_ALANINE_PROTON_vc
   L-ALPHA-ALANINE [cytosol] + H+ [vacuole] => L-ALPHA-ALANINE [vacuole] + H+ [cytosol]

Subsystem: Transport